Organism: Serratia marcescens subsp. marcescens Db11
Category: Metabolite Pathway / Metabolic
Propagated by homology from SMP0653504

Description:
The metabolism of 1-Acyl-sn-glycero-3-phosphoethanolamine compounds represents a tightly coordinated sequence of biosynthetic and degradative processes that connect lipid metabolism with central carbon pathways such as glycolysis. The pathway typically begins with the formation of glycerol 3-phosphate, generated through the NADPH-dependent reduction of dihydroxyacetone phosphate (DHAP) by glycerol-3-phosphate dehydrogenase, linking the lipid pathway to glycolytic intermediates. This glycerol 3-phosphate then serves as a foundational scaffold for phospholipid biosynthesis. In the first acylation step, glycerol-3-phosphate acyltransferase transfers an acyl group from a corresponding acyl-CoA (such as lauroyl-, myristoyl-, or palmitoyl-CoA) to the sn-1 position, producing a lysophosphatidic acid (LysoPA) species. A second acyl chain, typically unsaturated, is added at the sn-2 position by 1-acylglycerol-3-phosphate O-acyltransferase, forming a fully acylated phosphatidic acid (PA). This PA is then activated by CDP-diglyceride synthetase using cytidine triphosphate (CTP) to yield CDP-diacylglycerol (CDP-DG), a key intermediate in the biosynthesis of phospholipids. Through the action of phosphatidylserine synthase, L-serine is incorporated to form phosphatidylserine (PS), which is subsequently decarboxylated by phosphatidylserine decarboxylase to produce phosphatidylethanolamine (PE). This PE can then undergo N-acylation of its ethanolamine headgroup, catalyzed by phospholipase A1, which transfers an additional acyl group (often saturated) from an acyl-CoA to form 1-Acyl-sn-glycero-3-phosphoethanolamine (N-acyl-PE). At this point, the N-acyl-PE molecule may function as a membrane-associated signaling or structural lipid. However, it can also be routed back into central metabolism. Glycerophosphoryl diester phosphodiesterase hydrolyzes the compound to yield 1-acyl-sn-glycerol 3-phosphate, ethanolamine, and a proton. The liberated ethanolamine is further catabolized by ethanolamine ammonia-lyase, which converts it into acetaldehyde and ammonia. Acetaldehyde is then oxidized by acetaldehyde dehydrogenase in the presence of NAD⁺ and Coenzyme A to form acetyl-CoA, a core metabolic intermediate that feeds directly into the TCA cycle or glycolysis via the acetyl-CoA.

Pathway: 1-Acyl-sn-glycero-3-phosphoglycerol (N-C16:1) metabolism (SMP0698944)